Nitrogen metabolism in an organism or community that the file does not name
Subsystem of S71_minglc_871_04-11-2021 (andreas-wagner-uzh/community-assembly-2022), a genome-scale metabolic model of an organism or community that the file does not name. It holds 3 reactions.
The model file names no subsystems; reactions are grouped by the subsystem or pathway that their identifiers have in BiGG, VMH, KEGG or MetaCyc, so a group may be only a fragment of its pathway.

- NADPH + H+ + no3 -> H2O + NADP + no2 in the cytosol. NADPH:nitrate oxidoreductase, no gene assigned.
- H+ + hco3 + cynt <-> CO2 + cbm in the cytosol. Cyanate C-N-lyase, no gene assigned.
- NADH + H+ + no3 -> H2O + NAD + no2 in the cytosol. NADH:nitrate oxidoreductase, no gene assigned.